One subsystem of Pseudomonas_E_sp_S3_bc03_testmultiplegenomes (TheMEMOLab/SalmonMicrobialGenomeAtlas_SMGA), a genome-scale metabolic model of an organism or community that the file does not name: 7 reactions and 5 genes.
The model file names no subsystems; reactions are grouped by the subsystem or pathway that their identifiers have in BiGG, VMH, KEGG or MetaCyc, so a group may be only a fragment of its pathway.

1. cellobiose glucohydrolase, EC 3.2.1.21, 3.2.1.74
   H2O + Cellobiose → 2 D-Glucose  (cytosol)
   Genes: Pseudomonas_E_sp._S3_bc03__testmultiplegenomes.RAST.CDS.1364

2. Maltose phosphate 1 beta D glucosyltransferase, EC 2.4.1.8
   Phosphate + Maltose ⇌ D-Glucose + Beta D Glucose 1 phosphate  (cytosol)
   Genes: Pseudomonas_E_sp._S3_bc03__testmultiplegenomes.RAST.CDS.2362

3. Amylomaltase maltotriose, EC 2.4.1.25, 2.4.1.8, 3.2.1.20
   Maltose + Maltotriose ⇌ D-Glucose + Maltotetraose  (cytosol)
   Genes: Pseudomonas_E_sp._S3_bc03__testmultiplegenomes.RAST.CDS.6107

4. Amylomaltase maltotetraose, EC 2.4.1.25, 2.4.1.8, 3.2.1.20
   Maltose + Maltotetraose ⇌ D-Glucose + Maltopentaose  (cytosol)
   Genes: Pseudomonas_E_sp._S3_bc03__testmultiplegenomes.RAST.CDS.6107

5. Amylomaltase maltopentaose, EC 2.4.1.25, 2.4.1.8, 3.2.1.20
   Maltose + Maltopentaose ⇌ D-Glucose + Maltohexaose  (cytosol)
   Genes: Pseudomonas_E_sp._S3_bc03__testmultiplegenomes.RAST.CDS.6107

6. CTP alpha D glucose 1 phosphate cytidylyltransferase, EC 2.7.7.33
   D-Glucose 1-phosphate + CTP → Diphosphate + CDP-glucose  (cytosol)
   Genes: Pseudomonas_E_sp._S3_bc03__testmultiplegenomes.RAST.CDS.1133

7. Maltose alpha D glucosylmutase, EC 5.4.99.16
   Maltose ⇌ Trehalose  (cytosol)
   Genes: Pseudomonas_E_sp._S3_bc03__testmultiplegenomes.RAST.CDS.6122

Genes: Pseudomonas_E_sp._S3_bc03__testmultiplegenomes.RAST.CDS.1364, Pseudomonas_E_sp._S3_bc03__testmultiplegenomes.RAST.CDS.1133, Pseudomonas_E_sp._S3_bc03__testmultiplegenomes.RAST.CDS.2362, Pseudomonas_E_sp._S3_bc03__testmultiplegenomes.RAST.CDS.6122, Pseudomonas_E_sp._S3_bc03__testmultiplegenomes.RAST.CDS.6107

Subsystem: Starch and sucrose metabolism